Beta-alanine metabolism in Staphylococcus aureus subsp aureus NBRC 100910
Subsystem of AGORA2 Staphylococcus aureus subsp aureus NBRC 100910, a genome-scale metabolic model of Staphylococcus aureus subsp aureus NBRC 100910, version 2.01. It holds 4 reactions and 3 genes.

- 4-Aminobutanal + H2O + NAD+ => 4-Aminobutanoate + 2 H+ + NADH in the cytosol. Aminobutyraldehyde Dehydrogenase (EC 1.2.1.-, 1.2.1.19, 1.2.1.3), encoded by SAUA01S_RS11980 or SAUA01S_RS12395. Rhea 19108; KEGG R02549; MetaNetX MNXR95191.
- 4-Aminobutanal + H2O + NADP+ <=> 4-Aminobutanoate + 2 H+ + NADPH in the cytosol. 4-Aminobutyraldehyde:nad[c]+ oxidoreductase (EC 1.2.1.3), encoded by SAUA01S_RS12395 or SAUA01S_RS11980. MetaNetX MNXR14923.
- L-aspartate + H+ => beta-alanine + CO2 in the cytosol. Aspartate 1-Decarboxylase (EC 4.1.1.11, 4.1.1.15), encoded by SAUA01S_RS10785. Rhea 19500; KEGG R00489; MetaNetX MNXR96077.
- beta-Aminopropion aldehyde + H2O + NAD+ => beta-alanine + 2 H+ + NADH in the cytosol. Beta-Aminopropion Aldehyde:NAD+ Oxidoreductase, encoded by SAUA01S_RS12395 or SAUA01S_RS11980. MetaNetX MNXR95891.